Exchange and demand reactions in an organism or community that the file does not name
Subsystem of bin_15_operams (gzampieri/coco_paper), a genome-scale metabolic model of an organism or community that the file does not name. It holds 162 reactions.

Boundary reactions, extracellular space, both ways: (S)-Propane-1,2-diol; D-Glucose; H2O; 2-Dehydro-D-gluconate; H+; Bicarbonate; 2-Phosphoglycolate; L-Leucine; 3 Hydroxyphenylacetic acid; 3-Methylbutanoic acid; 4-Hydroxybenzaldehyde; 4-Hydroxy-benzyl alcohol; L-Alanine; Chloride; L-Arabinose; Alpha-L-Arabinan (3 subunits); Acetaldehyde; Acetate; Choline; N-Acetylneuraminate; Phosphate; R Acetoin; Ammonium; Adenine; D-Alanyl-D-alanine; D-Alanine; L-Glutamine; L-Threonine; L-Arginine; Allantoin; Cys-Gly; Maltose; Maltotriose; N-Acetyl-D-glucosamine(anhydrous)N-Acetylmuramic acid; D Arabinose; Fe3+; L-Lysine; Ornithine; L-Aspartate; L-Phenylalanine; Arsenite; Arsenate; Potassium; L-Proline; Cellobiose; Methanol; Butyrate (n-C4:0); Benzoate; Calcium; 1,5-Diaminopentane; Choline sulfate; Citrate; Magnesium; Mn2+; Co2+; Zinc; Succinate; Formate; Cold adapted KDO(2)-lipid (A); Oxalate; CO2; Carbon monoxide; Cu2+; O2; L-Glutamate; Cytidine; Diacetyl; Deoxycytidine; D-Lactate; Deoxyribose; Phosphoethanolamine KDO(2)-lipid (A); D-Galacturonate; Ethanol; H2; Fe2+; Fe(III)dicitrate; Enterochelin; Fe-enterobactin; L-Fucose; Sn-Glycero-3-phosphocholine; Glycerophosphoserine; D-Galactose; Galactomannan(n=4 repeat units mannose, alpha-1,4 man); Galactomannan (n=600 repeat units mannose, alpha-1,4 man); Galactomannan(n=6 repeat units mannose, alpha-1,4 man); Galactitol; Reduced glutathione; D-Gluconate; Glucomannan (n=4 repeat units, glc beta-1,4 man); Glucomannan (n=600 repeat units, glc beta-1,4 man); Glucomannan (n=6 repeat units, glc beta-1,4 man); D Gluconate; D-Glucarate; D-Glucuronate; Glycerol 3-phosphate; Glycine betaine; Glycolate; Glycogen; Glycerol; Guanine; Hydrogen sulfide; Protoheme; L-Histidine; 4-Hydroxyphenylacetate; Hypoxanthine; Indole 3 acetaldehyde; L-Isoleucine; KDO(2)-lipid IV(A); Alpha L Arabinan; Lactose; KDO(2)-lipid (A); L-Lactate; Maltoheptaose; Maltohexaose; Maltopentaose; Maltotetraose; Mannobiose (beta-1,4); Two linked disacharide pentapeptide murein units (uncrosslinked, middle of chain); Two disacharide linked murein units, pentapeptide crosslinked tetrapeptide (A2pm->D-ala) (middle of chain); Three disacharide linked murein units (pentapeptide crosslinked tetrapeptide (A2pm->D-ala) tetrapeptide corsslinked tetrapeptide (A2pm->D-ala)) (middle of chain); Two disacharide linked murein units, tetrapeptide corsslinked tetrapeptide (A2pm->D-ala) (middle of chain); Three disacharide linked murein units (tetrapeptide crosslinked tetrapeptide (A2pm->D-ala) & tetrapeptide corsslinked tetrapeptide (A2pm->D-ala)) (middle of chain); Two linked disacharide pentapeptide and tetrapeptide murein units (uncrosslinked, middle of chain); Two linked disacharide tetrapeptide murein units (uncrosslinked, middle of chain); Two linked disacharide tetrapeptide and tripeptide murein units (uncrosslinked, middle of chain); Two linked disacharide pentapeptide and tripeptide murein units (uncrosslinked, middle of chain); L-Methionine; Molybdate; Methanesulfonate; Nitrite; Nitrate; Nitric oxide; Phenylacetic acid; Propionate (n-C3:0); Putrescine; Pyruvate; Sulfate; L-Tryptophan; L-Valine; Raffinose; Spermidine; Urea; D-Ribose; L-Rhamnose; Salmochelin-S4-Fe-III; Salmochelin-S4; D-Sorbitol; Sulfite; Sulfur; Sucrose.

Boundary reactions, extracellular space, both ways: L-tartrate; Thiamin; Toluene; Trehalose; Thiosulfate; Uracil; D-Xylose; L-Xylulose.

Boundary reactions, cytosol, leaves the system: 5'-deoxyribose; Lipoate (protein bound); Molybdate; Oxamate.